One carbon pool by folate in an organism or community that the file does not name
Subsystem of bin19.mdl (vicru93/Community-scale-metabolic-modelling-in-AD), a genome-scale metabolic model of an organism or community that the file does not name. It holds 6 reactions and 5 genes.
The model file names no subsystems; reactions are grouped by the subsystem or pathway that their identifiers have in BiGG, VMH, KEGG or MetaCyc, so a group may be only a fragment of its pathway.

1. 5-methyltetrahydrofolate:NADP+ oxidoreductase (rxn00910_c0), EC 1.5.1.20
   NADP + 5-Methyltetrahydrofolate => NADPH + H+ + 5-10-Methylenetetrahydrofolate  (cytosol)
   Rhea 19820; KEGG R01224; MetaNetX MNXR101752, MNXR141868

2. 5,10-methylenetetrahydrofolate:NADP+ oxidoreductase (rxn00907_c0), EC 1.5.1.5
   NADP + 5-10-Methylenetetrahydrofolate <=> NADPH + 5-10-Methenyltetrahydrofolate  (cytosol)
   Genes: bin19.fa_assembly.RAST.CDS.763
   Rhea 22815; KEGG R01220; MetaNetX MNXR101749, MNXR141865

3. 5,10-Methenyltetrahydrofolate 5-hydrolase(decyclizing) (rxn01211_c0), EC 3.5.4.9
   H2O + 5-10-Methenyltetrahydrofolate <=> H+ + 10-Formyltetrahydrofolate  (cytosol)
   Genes: bin19.fa_assembly.RAST.CDS.763
   Rhea 23703; KEGG R01655; MetaNetX MNXR101748

4. rxn03005 (rxn03005_c0), EC 2.1.2.2
   2 H+ + Tetrahydrofolate + N-Formyl-GAR <=> H2O + 5-10-Methenyltetrahydrofolate + GAR  (cytosol)
   Genes: bin19.fa_assembly.RAST.CDS.739_mRNA and bin19.fa_assembly.RAST.CDS.739
   Rhea 31134; KEGG R04326; MetaNetX MNXR139269

5. S-Aminomethyldihydrolipoylprotein:(6S)-tetrahydrofolate aminomethyltransferase (ammonia-forming) (rxn01652_c0), EC 2.1.2.10
   H2O + 5-10-Methenyltetrahydrofolate <=> H+ + 5-Formyltetrahydrofolate  (cytosol)
   Genes: bin19.fa_assembly.RAST.CDS.1237_mRNA and bin19.fa_assembly.RAST.CDS.1237
   KEGG R02300; MetaNetX MNXR99614

6. 5,6,7,8-Tetrahydrofolate:NAD+ oxidoreductase (rxn14120_c0), EC 1.5.1.3
   Folate + 2 NADH + 2 H+ => 2 NAD + Tetrahydrofolate  (cytosol)
   KEGG R00937; MetaNetX MNXR139011

Genes: bin19.fa_assembly.RAST.CDS.763, bin19.fa_assembly.RAST.CDS.739_mRNA, bin19.fa_assembly.RAST.CDS.739, bin19.fa_assembly.RAST.CDS.1237_mRNA, bin19.fa_assembly.RAST.CDS.1237